Pathway: Microbial metabolism in diverse environments - Paracoccus kondratievae (part 2 of 2)
KEGG pathway pkd01120
Organism: Paracoccus kondratievae (Prokaryotes > Bacteria > Alphaproteobacteria > Paracoccus)
The steps and any description are KEGG's general ones. This genome's genes are matched to them by orthology.

Further reactions:
* Salicylate <=> 2,5-Dihydroxybenzoate. Salicylate + NADH + Oxygen + H+ <=> 2,5-Dihydroxybenzoate + NAD+ + H2O (R07709, EC 1.14.13.172). Catalysed by naphthalene 1,2-dioxygenase ferredoxin reductase component: F8A10_03980.
* Salicylate <=> 2,5-Dihydroxybenzoate. Salicylate + NADPH + Oxygen + H+ <=> 2,5-Dihydroxybenzoate + NADP+ + H2O (R07710, EC 1.14.13.172). Catalysed by naphthalene 1,2-dioxygenase ferredoxin reductase component: F8A10_03980.
* Acetaldehyde <=> Acetate. Acetaldehyde + NAD+ + H2O <=> Acetate + NADH + H+ (R00710, EC 1.2.1.3). Catalysed by aldehyde dehydrogenase (NAD+): F8A10_05525, F8A10_07920, F8A10_11010.
* Acetaldehyde <=> Acetate. Acetaldehyde + NADP+ + H2O <=> Acetate + NADPH + H+ (R00711, EC 1.2.1.-). Catalysed by aldehyde dehydrogenase: F8A10_00995.
* Glycolate <=> Glyoxylate. Glycolate + NADP+ <=> Glyoxylate + NADPH + H+ (R00465, EC 1.1.1.79). Catalysed by glyoxylate/hydroxypyruvate reductase: F8A10_05450.
* Glycolate <=> Glyoxylate. Glycolate + Oxygen <=> Glyoxylate + Hydrogen peroxide (R00475, EC 1.1.3.15). Catalysed by glycolate dehydrogenase FAD-linked subunit: F8A10_20470; glycolate dehydrogenase FAD-binding subunit: F8A10_20475; glycolate dehydrogenase iron-sulfur subunit: glcF (F8A10_20480).
* Glycolate <=> Glyoxylate. Glycolate + Acceptor <=> Glyoxylate + Reduced acceptor (R00476, EC 1.1.99.14). Catalysed by glycolate dehydrogenase FAD-linked subunit: F8A10_20470; glycolate dehydrogenase FAD-binding subunit: F8A10_20475; glycolate dehydrogenase iron-sulfur subunit: glcF.
* Glycolate <=> Glyoxylate. Glycolate + NAD+ <=> Glyoxylate + NADH + H+ (R00717, EC 1.1.1.26). Catalysed by glyoxylate reductase: F8A10_07455.
* Succinate <=> Succinyl-CoA. Succinyl-CoA + Acetate <=> Acetyl-CoA + Succinate (R10343, EC 2.8.3.18). Catalysed by succinyl-CoA:acetate CoA-transferase: F8A10_06995.
* Fumarate + Acetoacetate <=> 4-Fumarylacetoacetate. Acetoacetate + Fumarate <=> 4-Fumarylacetoacetate + H2O (R01364, EC 3.7.1.2). Catalysed by fumarylacetoacetase: fahA (F8A10_17455).
* (S)-Malate <=> Glyoxylate. (S)-Malate + CoA <=> Acetyl-CoA + H2O + Glyoxylate (R00472, EC 2.3.3.9). Catalysed by malate synthase: F8A10_05405.
* Pyruvate <=> Phosphoenolpyruvate. ATP + Pyruvate <=> ADP + Phosphoenolpyruvate (R00200, EC 2.7.1.40). Catalysed by pyruvate kinase: pyk (F8A10_01225).
* Pyruvate <=> Acetyl-CoA. Pyruvate + CoA + NAD+ <=> Acetyl-CoA + CO2 + NADH + H+ (R00209, EC 1.2.1.104). Catalysed by pyruvate dehydrogenase E1 component subunit alpha: pdhA (F8A10_07950); pyruvate dehydrogenase E1 component subunit beta: F8A10_07955; dihydrolipoyl dehydrogenase: lpdA (F8A10_02110), lpdA (F8A10_02440), lpdA (F8A10_19870); pyruvate dehydrogenase E2 component (dihydrolipoyllysine-residue acetyltransferase): F8A10_07960, F8A10_18885.
* Pyruvate + Succinate semialdehyde <=> 2,4-Dihydroxyhept-2-enedioate. Succinate semialdehyde + Pyruvate <=> 2,4-Dihydroxyhept-2-enedioate (R01647, EC 4.1.2.52). Catalysed by 4-hydroxy-2-oxoheptanedioate aldolase: F8A10_15600.
* Succinate semialdehyde <=> Succinate. Succinate semialdehyde + NAD+ + H2O <=> Succinate + NADH + H+ (R00713, EC 1.2.1.16). Catalysed by succinate-semialdehyde dehydrogenase / glutarate-semialdehyde dehydrogenase: F8A10_01275, F8A10_04135, F8A10_15595, F8A10_20390, F8A10_20705.
* Succinate semialdehyde <=> Succinate. Succinate semialdehyde + NADP+ + H2O <=> Succinate + NADPH + H+ (R00714, EC 1.2.1.16, 1.2.1.79). Catalysed by succinate-semialdehyde dehydrogenase / glutarate-semialdehyde dehydrogenase: F8A10_01275, F8A10_04135, F8A10_15595, F8A10_20390, F8A10_20705.
* (S)-3-Hydroxybutanoyl-CoA <=> Acetoacetyl-CoA. (S)-3-Hydroxybutanoyl-CoA + NADP+ <=> Acetoacetyl-CoA + NADPH + H+ (R01976, EC 1.1.1.157). Catalysed by 3-hydroxybutyryl-CoA dehydrogenase: F8A10_00570, F8A10_01280, F8A10_20300.
* L-Glutamate <=> L-Glutamine. 2 L-Glutamate + NADP+ <=> L-Glutamine + 2-Oxoglutarate + NADPH + H+ (R00114, EC 1.4.1.13). Catalysed by glutamate synthase (NADPH) large chain: gltB; glutamate synthase (NADPH) small chain: F8A10_01730.
* 2-Oxoglutarate <=> Succinyl-CoA. 2-Oxoglutarate + CoA + NAD+ <=> Succinyl-CoA + CO2 + NADH + H+ (R08549, EC 1.2.1.105). Catalysed by 2-oxoglutarate dehydrogenase E1 component: F8A10_02130; dihydrolipoyl dehydrogenase: lpdA; 2-oxoglutarate dehydrogenase E2 component (dihydrolipoamide succinyltransferase): odhB (F8A10_02125).
* 4-Aminobutanoate <=> Succinate semialdehyde. 4-Aminobutanoate + 2-Oxoglutarate <=> Succinate semialdehyde + L-Glutamate (R01648, EC 2.6.1.19). Catalysed by 4-aminobutyrate aminotransferase: F8A10_10180.
* 4-Aminobutanoate <=> Succinate semialdehyde. 4-Aminobutanoate + Pyruvate <=> Succinate semialdehyde + L-Alanine (R10178, EC 2.6.1.96). Catalysed by 4-aminobutyrate---pyruvate transaminase: F8A10_04675.
* L-Glutamate <=> L-Glutamyl-tRNA(Glu). tRNA(Glu) + L-Glutamate + ATP <=> L-Glutamyl-tRNA(Glu) + Diphosphate + AMP (R05578, EC 6.1.1.17). Catalysed by glutamyl-tRNA synthetase: F8A10_04930, F8A10_05865.
* 5-Aminolevulinate <=> Porphobilinogen. 2 5-Aminolevulinate <=> Porphobilinogen + 2 H2O (R00036, EC 4.2.1.24). Catalysed by porphobilinogen synthase: hemB (F8A10_12915).
* Porphobilinogen <=> Hydroxymethylbilane. 4 Porphobilinogen + H2O <=> Hydroxymethylbilane + 4 Ammonia (R00084, EC 2.5.1.61). Catalysed by hydroxymethylbilane synthase: hemC (F8A10_11865).
* Hydroxymethylbilane <=> Uroporphyrinogen III. Hydroxymethylbilane <=> Uroporphyrinogen III + H2O (R03165, EC 4.2.1.75). Catalysed by uroporphyrinogen-III synthase: F8A10_03430.
* Uroporphyrinogen III <=> Precorrin 2. 2 S-Adenosyl-L-methionine + Uroporphyrinogen III <=> 2 S-Adenosyl-L-homocysteine + Precorrin 2 (R03194, EC 2.1.1.107). Catalysed by uroporphyrin-III C-methyltransferase: cobA (F8A10_01610), cobA (F8A10_09665).
* 3-Phospho-D-glycerate <=> 3-Phosphonooxypyruvate. 3-Phospho-D-glycerate + NAD+ <=> 3-Phosphonooxypyruvate + NADH + H+ (R01513, EC 1.1.1.95). Catalysed by D-3-phosphoglycerate dehydrogenase / 2-oxoglutarate reductase: F8A10_08780, F8A10_15605, F8A10_20695.
* D-Ribose 5-phosphate <=> 5-Phospho-alpha-D-ribose 1-diphosphate. ATP + D-Ribose 5-phosphate <=> AMP + 5-Phospho-alpha-D-ribose 1-diphosphate (R01049, EC 2.7.6.1). Catalysed by ribose-phosphate pyrophosphokinase: prs (F8A10_12845).
* D-Lysine <=> 6-Amino-2-oxohexanoate. D-Lysine + 2-Oxo acid <=> 6-Amino-2-oxohexanoate + D-Amino acid (R02851, EC 2.6.1.21). Catalysed by D-alanine transaminase: F8A10_08860.
* L-Serine <=> O-Acetyl-L-serine. L-Serine + Acetyl-CoA <=> O-Acetyl-L-serine + CoA (R00586, EC 2.3.1.30). Catalysed by serine O-acetyltransferase: F8A10_05725, cysE (F8A10_18315).
* Hydrogen sulfide + O-Acetyl-L-serine <=> Acetate + L-Cysteine. O-Acetyl-L-serine + Hydrogen sulfide <=> L-Cysteine + Acetate (R00897, EC 2.5.1.47). Catalysed by cysteine synthase: F8A10_08095.
* L-Serine <=> 5,10-Methylenetetrahydromethanopterin. L-Serine + 5,6,7,8-Tetrahydromethanopterin <=> 5,10-Methylenetetrahydromethanopterin + Glycine + H2O (R09099, EC 2.1.2.1). Catalysed by glycine hydroxymethyltransferase: F8A10_13155, F8A10_14235.
* 2-Phospho-D-glycerate <=> 3-Phospho-D-glycerate (R01518, EC 5.4.2.12). Catalysed by 2,3-bisphosphoglycerate-independent phosphoglycerate mutase: F8A10_01505.
* alpha-D-Glucose 6-phosphate <=> beta-D-Fructose 6-phosphate (R02740, EC 5.3.1.9). Catalysed by glucose-6-phosphate isomerase: F8A10_07510; glucose-6-phosphate isomerase, archaeal: F8A10_13940.
* Homogentisate <=> 4-Maleylacetoacetate. Homogentisate + Oxygen <=> 4-Maleylacetoacetate (R02519, EC 1.13.11.5). Catalysed by homogentisate 1,2-dioxygenase: F8A10_17450.
* 4-Maleylacetoacetate <=> 4-Fumarylacetoacetate (R03181, EC 5.2.1.2). Catalysed by maleylacetoacetate isomerase: maiA (F8A10_17460).
* 3-Fumarylpyruvate <=> Fumarate + Pyruvate. 3-Fumarylpyruvate + H2O <=> Fumarate + Pyruvate (R01085, EC 3.7.1.20). Catalysed by fumarylpyruvate hydrolase: F8A10_10865.
* 4-Hydroxybenzoate <=> Phenol. 4-Hydroxybenzoate <=> Phenol + CO2 (R01238, EC 4.1.1.61). Catalysed by flavin prenyltransferase: F8A10_17505, F8A10_19600.
* Formate <=> CO2. Formate + NAD+ <=> H+ + CO2 + NADH (R00519, EC 1.17.1.9). Catalysed by formate dehydrogenase major subunit: fdnG (F8A10_00125), F8A10_18465; formate dehydrogenase iron-sulfur subunit: fdxH (F8A10_00120), F8A10_18460; formate dehydrogenase subunit delta: F8A10_18475.
* 4-Hydroxybenzoate <=> 4-Hydroxybenzoyl-CoA. 4-Hydroxybenzoyl-CoA + H2O <=> 4-Hydroxybenzoate + CoA (R01301, EC 3.1.2.23). Catalysed by 4-hydroxybenzoyl-CoA thioesterase: F8A10_20330.
* 2,3-Dihydroxytoluene <=> 2-Hydroxy-6-keto-2,4-heptadienoate. 2,3-Dihydroxytoluene + Oxygen <=> 2-Hydroxy-6-keto-2,4-heptadienoate (R04089, EC 1.13.11.2). Catalysed by catechol 2,3-dioxygenase: F8A10_00940.
* Methylamine <=> Formaldehyde. Methylamine + H2O + 2 Amicyanin <=> Formaldehyde + Ammonia + 2 Reduced amicyanin + 2 H+ (R00606, EC 1.4.9.1). Catalysed by quinohemoprotein amine dehydrogenase: peaA (F8A10_18985); methylamine dehydrogenase light chain: mauA (F8A10_20020); methylamine dehydrogenase heavy chain: mauB (F8A10_20035).
* Formaldehyde <=> Formate. Formaldehyde + NAD+ + H2O <=> Formate + NADH + H+ (R00604, EC 1.2.1.46). Catalysed by glutathione-independent formaldehyde dehydrogenase: fdhA (F8A10_11520).
* Formaldehyde <=> S-(Hydroxymethyl)glutathione. Glutathione + Formaldehyde <=> S-(Hydroxymethyl)glutathione (R06982, EC 4.4.1.22). Catalysed by S-(hydroxymethyl)glutathione synthase: gfa (F8A10_00210).
* S-(Hydroxymethyl)glutathione <=> S-Formylglutathione. S-(Hydroxymethyl)glutathione + NAD+ <=> S-Formylglutathione + NADH + H+ (R06983, EC 1.1.1.284). Catalysed by S-(hydroxymethyl)glutathione dehydrogenase / alcohol dehydrogenase: F8A10_00215.
* S-Formylglutathione <=> Formate. S-Formylglutathione + H2O <=> Formate + Glutathione (R00527, EC 3.1.2.12). Catalysed by S-formylglutathione hydrolase: fghA (F8A10_00230).
* 3-Hydroxybenzaldehyde <=> 3-Hydroxybenzoate. 3-Hydroxybenzaldehyde + NAD+ + H2O <=> 3-Hydroxybenzoate + NADH + H+ (R07667, EC 1.2.1.28). Catalysed by benzaldehyde dehydrogenase (NAD): F8A10_19735.
* 4-Hydroxybenzaldehyde <=> 4-Hydroxybenzoate. 4-Hydroxybenzaldehyde + NAD+ + H2O <=> 4-Hydroxybenzoate + NADH + H+ (R01293, EC 1.2.1.28). Catalysed by benzaldehyde dehydrogenase (NAD): F8A10_19735.
* D-Gluconic acid <=> 6-Phospho-D-gluconate. ATP + D-Gluconic acid <=> ADP + 6-Phospho-D-gluconate (R01737, EC 2.7.1.12). Catalysed by gluconokinase: F8A10_16390.
* 2-Dehydro-3-deoxy-D-gluconate <=> (4S)-4,6-Dihydroxy-2,5-dioxohexanoate. 2-Dehydro-3-deoxy-D-gluconate + NAD+ <=> (4S)-4,6-Dihydroxy-2,5-dioxohexanoate + NADH + H+ (R01542, EC 1.1.1.127). Catalysed by 2-dehydro-3-deoxy-D-gluconate 5-dehydrogenase: kduD (F8A10_20795).
* L-Aspartate 4-semialdehyde <=> (2S,4S)-4-Hydroxy-2,3,4,5-tetrahydrodipicolinate. L-Aspartate 4-semialdehyde + Pyruvate <=> (2S,4S)-4-Hydroxy-2,3,4,5-tetrahydrodipicolinate + H2O (R10147, EC 4.3.3.7). Catalysed by 4-hydroxy-tetrahydrodipicolinate synthase: F8A10_09330, F8A10_17745.
* 5-Hydroxyectoine <=> (2S,3S)-2-Acetamido-3-hydroxy-4-aminobutyrate. 5-Hydroxyectoine + H2O <=> (2S,3S)-2-Acetamido-3-hydroxy-4-aminobutyrate (R13638, EC 3.5.4.44). Catalysed by ectoine hydrolase: doeA.
* (2S,3S)-2-Acetamido-3-hydroxy-4-aminobutyrate <=> 4-Amino-L-allothreonine. (2S,3S)-2-Acetamido-3-hydroxy-4-aminobutyrate + H2O <=> 4-Amino-L-allothreonine + Acetate (R13639, EC 3.5.1.125). Catalysed by N2-acetyl-L-2,4-diaminobutanoate deacetylase: doeB.
* 3-Hydroxypimeloyl-CoA <=> 3-Oxopimeloyl-CoA. 3-Hydroxypimeloyl-CoA + NAD+ <=> 3-Oxopimeloyl-CoA + NADH + H+ (R05305, EC 1.1.1.35). Catalysed by 3-hydroxyacyl-CoA dehydrogenase / enoyl-CoA hydratase / 3-hydroxybutyryl-CoA epimerase: F8A10_18390; 3-hydroxyacyl-CoA dehydrogenase: F8A10_18645, F8A10_20655.
* Xanthine <=> Urate. Xanthine + NAD+ + H2O <=> Urate + NADH + H+ (R02103, EC 1.17.1.4). Catalysed by xanthine dehydrogenase molybdenum-binding subunit: F8A10_17550; xanthine dehydrogenase small subunit: xdhA (F8A10_04310); xanthine dehydrogenase large subunit: xdhB (F8A10_04305).
* 5-Hydroxyisourate <=> 5-Hydroxy-2-oxo-4-ureido-2,5-dihydro-1H-imidazole-5-carboxylate. 5-Hydroxyisourate + H2O <=> 5-Hydroxy-2-oxo-4-ureido-2,5-dihydro-1H-imidazole-5-carboxylate (R06601, EC 3.5.2.17). Catalysed by 5-hydroxyisourate hydrolase: uraH (F8A10_04325).
* (S)-Allantoin <=> Allantoate. (S)-Allantoin + H2O <=> Allantoate (R02425, EC 3.5.2.5). Catalysed by allantoinase: puuE (F8A10_12310).
* Urea <=> HCO3- + Ammonia. Urea + 2 H2O <=> HCO3- + 2 Ammonia (R13420, EC 3.5.1.5). Catalysed by urease subunit alpha: ureC (F8A10_02395); urease subunit beta: F8A10_02400; urease subunit gamma: F8A10_02410.
* Ammonia <=> L-Glutamine. ATP + L-Glutamate + Ammonia <=> ADP + Orthophosphate + L-Glutamine (R00253, EC 6.3.1.2). Catalysed by glutamine synthetase: F8A10_05795, glnA (F8A10_14020), F8A10_18755.
* (S)-Ureidoglycine <=> (S)-Ureidoglycolate. (S)-Ureidoglycine + H2O <=> (S)-Ureidoglycolate + Ammonia (R05554, EC 3.5.3.26). Catalysed by (S)-ureidoglycine aminohydrolase: F8A10_12315.
* (S)-Allantoin <=> (R)(-)-Allantoin (R03925, EC 5.1.99.3). Catalysed by allantoin racemase: F8A10_06165.
* 3'-Phosphoadenylyl sulfate <=> Adenylyl sulfate. 3'-Phosphoadenylyl sulfate + H2O <=> Adenylyl sulfate + Orthophosphate (R00508, EC 3.1.3.7). Catalysed by 3'(2'), 5'-bisphosphate nucleotidase: cysQ (F8A10_10360).
* O-Succinyl-L-homoserine + Hydrogen sulfide <=> L-Homocysteine + Succinate (R01288, EC 2.5.1.-). Catalysed by O-succinylhomoserine sulfhydrylase: metZ (F8A10_06940).
* Hydrogen sulfide <=> Polysulfide. n Hydrogen sulfide + n Quinone <=> Polysulfide + n Hydroquinone (R10152, EC 1.8.5.4). Catalysed by sulfide:quinone oxidoreductase: F8A10_14565.
* 3-Oxoadipate <=> 3-Oxoadipyl-CoA. Succinyl-CoA + 3-Oxoadipate <=> Succinate + 3-Oxoadipyl-CoA (R02990, EC 2.8.3.6). Catalysed by 3-oxoadipate CoA-transferase, alpha subunit: F8A10_17720; 3-oxoadipate CoA-transferase, beta subunit: F8A10_17725.
* Anthranilate <=> Anthraniloyl-CoA. ATP + Anthranilate + CoA <=> AMP + Diphosphate + Anthraniloyl-CoA (R00982, EC 6.2.1.32). Catalysed by 2-aminobenzoate-CoA ligase: F8A10_20340.
* Anthraniloyl-CoA <=> 2-Amino-5-oxocyclohex-1-enecarbonyl-CoA. Anthraniloyl-CoA + Oxygen + 2 NADH + 2 H+ <=> 2-Amino-5-oxocyclohex-1-enecarbonyl-CoA + H2O + 2 NAD+ (R03998, EC 1.14.13.40). Catalysed by anthraniloyl-CoA monooxygenase: F8A10_20305.
* Anthraniloyl-CoA <=> 2-Amino-5-oxocyclohex-1-enecarbonyl-CoA. Anthraniloyl-CoA + Oxygen + 2 NADPH + 2 H+ <=> 2-Amino-5-oxocyclohex-1-enecarbonyl-CoA + H2O + 2 NADP+ (R03999, EC 1.14.13.40). Catalysed by anthraniloyl-CoA monooxygenase: F8A10_20305.
* Thiosulfate <=> Sulfite. Thiosulfate + Cyanide ion <=> Sulfite + Thiocyanate (R01931, EC 2.8.1.1). Catalysed by thiosulfate/3-mercaptopyruvate sulfurtransferase: sseA (F8A10_09600).
* D-Glucose 1-phosphate <=> UDP-glucose. UTP + D-Glucose 1-phosphate <=> Diphosphate + UDP-glucose (R00289, EC 2.7.7.9). Catalysed by UTP--glucose-1-phosphate uridylyltransferase: F8A10_10375.
* UDP-glucose <=> UDP-glucuronate. UDP-glucose + H2O + 2 NAD+ <=> UDP-glucuronate + 2 NADH + 2 H+ (R00286, EC 1.1.1.22). Catalysed by UDPglucose 6-dehydrogenase: F8A10_00390.
* O-Phospho-L-serine <=> L-Serine. O-Phospho-L-serine + H2O <=> L-Serine + Orthophosphate (R00582, EC 3.1.3.3). Catalysed by phosphoserine phosphatase: serB (F8A10_08790).
* (R)-Lactate <=> Pyruvate. (R)-Lactate + NAD+ <=> Pyruvate + NADH + H+ (R00704, EC 1.1.1.28). Catalysed by D-lactate dehydrogenase (quinone): F8A10_16370.
* Ethanol <=> Acetaldehyde. Ethanol + NAD+ <=> Acetaldehyde + NADH + H+ (R00754, EC 1.1.1.1). Catalysed by S-(hydroxymethyl)glutathione dehydrogenase / alcohol dehydrogenase: F8A10_00215.
* D-Fructose 1-phosphate <=> Glycerone phosphate. D-Fructose 1-phosphate <=> Glycerone phosphate + D-Glyceraldehyde (R02568, EC 4.1.2.13). Catalysed by fructose-bisphosphate aldolase, class II: F8A10_19010; fructose-bisphosphate aldolase, class I: F8A10_07340.
* alpha-D-Glucose <=> beta-D-Glucose (R01602, EC 5.1.3.3). Catalysed by aldose 1-epimerase: F8A10_10990.
* beta-D-Glucose <=> beta-D-Glucose 6-phosphate. ATP + beta-D-Glucose <=> ADP + beta-D-Glucose 6-phosphate (R01600, EC 2.7.1.2). Catalysed by glucokinase: F8A10_10665.
* alpha-D-Glucose <=> alpha-D-Glucose 6-phosphate. ATP + alpha-D-Glucose <=> ADP + alpha-D-Glucose 6-phosphate (R01786, EC 2.7.1.2). Catalysed by glucokinase: F8A10_10665.
* D-Glucose 1-phosphate <=> alpha-D-Glucose 6-phosphate (R00959, EC 5.4.2.2). Catalysed by phosphoglucomutase: F8A10_13210.
* Butanoyl-CoA <=> Crotonoyl-CoA. Butanoyl-CoA + FAD <=> FADH2 + Crotonoyl-CoA (R01175, EC 1.3.8.1). Catalysed by butyryl-CoA dehydrogenase: F8A10_16260.
* myo-Inositol <=> 2,4,6/3,5-Pentahydroxycyclohexanone. myo-Inositol + NAD+ <=> 2,4,6/3,5-Pentahydroxycyclohexanone + NADH + H+ (R01183, EC 1.1.1.18). Catalysed by myo-inositol 2-dehydrogenase / D-chiro-inositol 1-dehydrogenase: iolG (F8A10_15590), F8A10_15650, F8A10_19080.
* 2,4,6/3,5-Pentahydroxycyclohexanone <=> 3D-3,5/4-Trihydroxycyclohexane-1,2-dione. 2,4,6/3,5-Pentahydroxycyclohexanone <=> 3D-3,5/4-Trihydroxycyclohexane-1,2-dione + H2O (R02782, EC 4.2.1.44). Catalysed by inosose dehydratase: iolE (F8A10_15580), iolE (F8A10_19100).
* 3D-3,5/4-Trihydroxycyclohexane-1,2-dione <=> 5-Deoxy-D-glucuronate. 3D-3,5/4-Trihydroxycyclohexane-1,2-dione + H2O <=> 5-Deoxy-D-glucuronate (R08603, EC 3.7.1.22). Catalysed by 3D-(3,5/4)-trihydroxycyclohexane-1,2-dione acylhydrolase (decyclizing): iolD (F8A10_15585), iolD (F8A10_19095).
* 5-Deoxy-D-glucuronate <=> 2-Deoxy-5-keto-D-gluconic acid (R08503, EC 5.3.1.30). Catalysed by 5-deoxy-glucuronate isomerase: iolB (F8A10_19110).
* 2-Deoxy-5-keto-D-gluconic acid <=> 2-Deoxy-5-keto-D-gluconic acid 6-phosphate. 2-Deoxy-5-keto-D-gluconic acid + ATP <=> 2-Deoxy-5-keto-D-gluconic acid 6-phosphate + ADP (R05661, EC 2.7.1.92). Catalysed by 5-dehydro-2-deoxygluconokinase: iolC (F8A10_19090).
* D-Glucuronate <=> D-Fructuronate (R01482, EC 5.3.1.12). Catalysed by glucuronate isomerase: uxaC.
* Pyridoxine <=> Pyridoxal. Pyridoxine + NADP+ <=> Pyridoxal + NADPH + H+ (R01708, EC 1.1.1.65). Catalysed by pyridoxine 4-dehydrogenase: F8A10_16835.
* Pyridoxamine <=> Pyridoxal. Pyridoxamine + H2O + Oxygen <=> Pyridoxal + Ammonia + Hydrogen peroxide (R01710, EC 1.4.3.5). Catalysed by pyridoxamine 5'-phosphate oxidase: pdxH (F8A10_03160).
* Pyridoxine <=> Pyridoxal. Pyridoxine + Oxygen <=> Pyridoxal + Hydrogen peroxide (R01711, EC 1.4.3.5). Catalysed by pyridoxamine 5'-phosphate oxidase: pdxH.
* O-Phospho-L-homoserine <=> L-Threonine. O-Phospho-L-homoserine + H2O <=> L-Threonine + Orthophosphate (R01466, EC 4.2.3.1). Catalysed by threonine synthase: F8A10_07025.
* L-Threonine <=> Glycine. L-Threonine <=> Glycine + Acetaldehyde (R00751, EC 4.1.2.48). Catalysed by threonine aldolase: F8A10_11685.
* L-Homoserine <=> L-Aspartate 4-semialdehyde. L-Homoserine + NAD+ <=> L-Aspartate 4-semialdehyde + NADH + H+ (R01773, EC 1.1.1.3). Catalysed by homoserine dehydrogenase: F8A10_11615.
* L-Homoserine <=> L-Aspartate 4-semialdehyde. L-Homoserine + NADP+ <=> L-Aspartate 4-semialdehyde + NADPH + H+ (R01775, EC 1.1.1.3). Catalysed by homoserine dehydrogenase: F8A10_11615.
* L-Homoserine <=> O-Succinyl-L-homoserine. Succinyl-CoA + L-Homoserine <=> CoA + O-Succinyl-L-homoserine (R01777, EC 2.3.1.46). Catalysed by homoserine O-succinyltransferase/O-acetyltransferase: F8A10_14200.
* L-Rhamnose <=> L-Rhamnulose (R02437, EC 5.3.1.14). Catalysed by L-rhamnose isomerase / sugar isomerase: rhaI (F8A10_19275).
* D-Mannonate <=> D-Fructuronate. D-Mannonate + NAD+ <=> D-Fructuronate + NADH + H+ (R02454, EC 1.1.1.57). Catalysed by fructuronate reductase: F8A10_05980, F8A10_20800.
* N-Succinyl-LL-2,6-diaminoheptanedioate <=> LL-2,6-Diaminoheptanedioate. N-Succinyl-LL-2,6-diaminoheptanedioate + H2O <=> Succinate + LL-2,6-Diaminoheptanedioate (R02734, EC 3.5.1.18). Catalysed by succinyl-diaminopimelate desuccinylase: F8A10_07940, dapE (F8A10_18535).
* LL-2,6-Diaminoheptanedioate <=> meso-2,6-Diaminoheptanedioate (R02735, EC 5.1.1.7). Catalysed by diaminopimelate epimerase: F8A10_16425.
* meso-2,6-Diaminoheptanedioate <=> L-Lysine. meso-2,6-Diaminoheptanedioate <=> L-Lysine + CO2 (R00451, EC 4.1.1.20). Catalysed by diaminopimelate decarboxylase: lysA (F8A10_03320), F8A10_05710.
* 2-Carboxy-2,5-dihydro-5-oxofuran-2-acetate <=> 2-Oxo-2,3-dihydrofuran-5-acetate. 2-Carboxy-2,5-dihydro-5-oxofuran-2-acetate <=> 2-Oxo-2,3-dihydrofuran-5-acetate + CO2 (R03470, EC 4.1.1.44). Catalysed by 4-carboxymuconolactone decarboxylase: F8A10_02590, F8A10_13620.
* 3-Hydroxy-3-(4-methylpent-3-en-1-yl)glutaryl-CoA <=> 7-Methyl-3-oxo-6-octenoyl-CoA. 3-Hydroxy-3-(4-methylpent-3-en-1-yl)glutaryl-CoA <=> 7-Methyl-3-oxo-6-octenoyl-CoA + Acetate (R08090, EC 4.1.3.4). Catalysed by hydroxymethylglutaryl-CoA lyase: F8A10_11810.
* (2E)-5-Methylhexa-2,4-dienoyl-CoA <=> 3-Hydroxy-5-methylhex-4-enoyl-CoA. (2E)-5-Methylhexa-2,4-dienoyl-CoA + H2O <=> 3-Hydroxy-5-methylhex-4-enoyl-CoA (R08093, EC 4.2.1.17). Catalysed by 3-hydroxyacyl-CoA dehydrogenase / enoyl-CoA hydratase / 3-hydroxybutyryl-CoA epimerase: F8A10_18390.
* 3-Hydroxy-5-methylhex-4-enoyl-CoA <=> 5-Methyl-3-oxo-4-hexenoyl-CoA. 3-Hydroxy-5-methylhex-4-enoyl-CoA + NAD+ <=> 5-Methyl-3-oxo-4-hexenoyl-CoA + NADH + H+ (R08094, EC 1.1.1.35). Catalysed by 3-hydroxyacyl-CoA dehydrogenase / enoyl-CoA hydratase / 3-hydroxybutyryl-CoA epimerase: F8A10_18390.
* O-Phospho-L-serine <=> 3-Phosphonooxypyruvate. O-Phospho-L-serine + 2-Oxoglutarate <=> 3-Phosphonooxypyruvate + L-Glutamate (R04173, EC 2.6.1.52). Catalysed by phosphoserine aminotransferase: F8A10_08785.
* 2,3,4,5-Tetrahydrodipicolinate <=> (2S,4S)-4-Hydroxy-2,3,4,5-tetrahydrodipicolinate. 2,3,4,5-Tetrahydrodipicolinate + NAD+ + H2O <=> (2S,4S)-4-Hydroxy-2,3,4,5-tetrahydrodipicolinate + NADH + H+ (R04198, EC 1.17.1.8). Catalysed by 4-hydroxy-tetrahydrodipicolinate reductase: F8A10_11215.
* 2,3,4,5-Tetrahydrodipicolinate <=> (2S,4S)-4-Hydroxy-2,3,4,5-tetrahydrodipicolinate. 2,3,4,5-Tetrahydrodipicolinate + NADP+ + H2O <=> (2S,4S)-4-Hydroxy-2,3,4,5-tetrahydrodipicolinate + NADPH + H+ (R04199, EC 1.17.1.8). Catalysed by 4-hydroxy-tetrahydrodipicolinate reductase: F8A10_11215.
* Protoanemonin <=> cis-Acetylacrylate. Protoanemonin + H2O <=> cis-Acetylacrylate (R05510, EC 3.1.1.45). Catalysed by carboxymethylenebutenolidase: F8A10_09165.
* 2,3,4,5-Tetrahydrodipicolinate <=> N-Succinyl-2-L-amino-6-oxoheptanedioate. Succinyl-CoA + 2,3,4,5-Tetrahydrodipicolinate + H2O <=> CoA + N-Succinyl-2-L-amino-6-oxoheptanedioate (R04365, EC 2.3.1.117). Catalysed by 2,3,4,5-tetrahydropyridine-2,6-dicarboxylate N-succinyltransferase: dapD (F8A10_01465).
* N-Succinyl-LL-2,6-diaminoheptanedioate <=> N-Succinyl-2-L-amino-6-oxoheptanedioate. N-Succinyl-LL-2,6-diaminoheptanedioate + 2-Oxoglutarate <=> N-Succinyl-2-L-amino-6-oxoheptanedioate + L-Glutamate (R04475, EC 2.6.1.17). Catalysed by acetylornithine/N-succinyldiaminopimelate aminotransferase: F8A10_03220.
* cis-4-Carboxymethylenebut-2-en-4-olide <=> 2-Maleylacetate. cis-4-Carboxymethylenebut-2-en-4-olide + H2O <=> 2-Maleylacetate (R03893, EC 3.1.1.45). Catalysed by carboxymethylenebutenolidase: F8A10_09165.
* 3-Sulfocatechol <=> 2-Hydroxymuconate. 3-Sulfocatechol + Oxygen + H2O <=> 2-Hydroxymuconate + Sulfite (R07795, EC 1.13.11.2). Catalysed by catechol 2,3-dioxygenase: F8A10_00940.
* Ethanol <=> Acetaldehyde. Ethanol + 2 Ferricytochrome c <=> 2 Ferrocytochrome c + Acetaldehyde + 2 H+ (R05198, EC 1.1.2.8). Catalysed by alcohol dehydrogenase (cytochrome c): F8A10_13455.
* 2-Chloroethanol <=> Chloroacetaldehyde. 2-Chloroethanol + 2 Ferricytochrome c <=> Chloroacetaldehyde + 2 Ferrocytochrome c + 2 H+ (R05285, EC 1.1.2.8). Catalysed by alcohol dehydrogenase (cytochrome c): F8A10_13455.
* Chloroacetaldehyde <=> Chloroacetic acid. Chloroacetaldehyde + NAD+ + H2O <=> Chloroacetic acid + NADH + H+ (R05286, EC 1.2.1.3). Catalysed by aldehyde dehydrogenase (NAD+): F8A10_05525, F8A10_07920, F8A10_11010.
* Chloroacetic acid <=> Glycolate. Chloroacetic acid + H2O <=> Glycolate + Hydrochloric acid (R05287, EC 3.8.1.2). Catalysed by 2-haloacid dehalogenase: F8A10_00395.
* trans-3-Chloro-2-propene-1-ol <=> trans-3-Chloroallyl aldehyde. trans-3-Chloro-2-propene-1-ol + NAD+ <=> trans-3-Chloroallyl aldehyde + NADH + H+ (R05233, EC 1.1.1.1). Catalysed by S-(hydroxymethyl)glutathione dehydrogenase / alcohol dehydrogenase: F8A10_00215.
* trans-3-Chloroallyl aldehyde <=> trans-3-Chloroacrylic acid. trans-3-Chloroallyl aldehyde + H2O <=> trans-3-Chloroacrylic acid + 2 H+ (R05237, EC 1.2.1.3). Catalysed by aldehyde dehydrogenase (NAD+): F8A10_05525, F8A10_07920, F8A10_11010.
* cis-3-Chloro-2-propene-1-ol <=> cis-3-Chloroallyl aldehyde. cis-3-Chloro-2-propene-1-ol + NAD+ <=> cis-3-Chloroallyl aldehyde + NADH + H+ (R05234, EC 1.1.1.1). Catalysed by S-(hydroxymethyl)glutathione dehydrogenase / alcohol dehydrogenase: F8A10_00215.
* cis-3-Chloroallyl aldehyde <=> cis-3-Chloroacrylic acid. cis-3-Chloroallyl aldehyde + H2O <=> cis-3-Chloroacrylic acid + 2 H+ (R05238, EC 1.2.1.3). Catalysed by aldehyde dehydrogenase (NAD+): F8A10_05525, F8A10_07920, F8A10_11010.
* 4-Hydroxyphthalate <=> 3-Hydroxybenzoate. 4-Hydroxyphthalate <=> 3-Hydroxybenzoate + CO2 (R05375, EC 4.1.1.55). Catalysed by 4,5-dihydroxyphthalate decarboxylase: F8A10_01145.
* Fluorene <=> Fluoren-9-ol. Fluorene + Oxygen + NADH + H+ <=> Fluoren-9-ol + NAD+ + H2O (R05422, EC 1.14.12.12, 1.14.12.-). Catalysed by naphthalene 1,2-dioxygenase ferredoxin reductase component: F8A10_03980.
* Fluorene <=> (+)-(3S,4R)-cis-3,4-Dihydroxy-3,4-dihydrofluorene. Fluorene + Oxygen + NADH + H+ <=> (+)-(3S,4R)-cis-3,4-Dihydroxy-3,4-dihydrofluorene + NAD+ (R05423, EC 1.14.12.12). Catalysed by naphthalene 1,2-dioxygenase ferredoxin reductase component: F8A10_03980.
* Ethylbenzene <=> Styrene. Ethylbenzene <=> Styrene + 2 H+ (R05424, EC 1.14.12.12). Catalysed by naphthalene 1,2-dioxygenase ferredoxin reductase component: F8A10_03980.
* 3-Vinylcatechol <=> 2-Hydroxy-6-oxoocta-2,4,7-trienoate. 3-Vinylcatechol + Oxygen <=> 2-Hydroxy-6-oxoocta-2,4,7-trienoate (R05404, EC 1.13.11.2). Catalysed by catechol 2,3-dioxygenase: F8A10_00940.
* Ethylbenzene <=> (S)-1-Phenylethanol. Ethylbenzene + Oxygen + NADH + H+ <=> (S)-1-Phenylethanol + NAD+ + H2O (R05425, EC 1.14.12.12). Catalysed by naphthalene 1,2-dioxygenase ferredoxin reductase component: F8A10_03980.
* Acetophenone <=> 2-Hydroxyacetophenone. 2 Acetophenone + Oxygen <=> 2 2-Hydroxyacetophenone (R05427, EC 1.14.12.12). Catalysed by naphthalene 1,2-dioxygenase ferredoxin reductase component: F8A10_03980.
* (S)-1-Phenylethanol <=> Acetophenone. (S)-1-Phenylethanol + Oxygen + NADH + H+ <=> Acetophenone + NAD+ + 2 H2O (R05426, EC 1.14.12.12). Catalysed by naphthalene 1,2-dioxygenase ferredoxin reductase component: F8A10_03980.
* Phenylpropanoate <=> cis-3-(Carboxy-ethyl)-3,5-cyclo-hexadiene-1,2-diol. Phenylpropanoate + Oxygen + NADH + H+ <=> cis-3-(Carboxy-ethyl)-3,5-cyclo-hexadiene-1,2-diol + NAD+ (R06782, EC 1.14.12.19). Catalysed by 3-phenylpropionate/trans-cinnamate dioxygenase ferredoxin reductase component: F8A10_06325, F8A10_10250; 3-phenylpropionate/trans-cinnamate dioxygenase ferredoxin component: F8A10_06315.
* 4-Chlorocatechol <=> 5-Chloro-2-hydroxymuconic semialdehyde. 4-Chlorocatechol + Oxygen <=> 5-Chloro-2-hydroxymuconic semialdehyde (R05406, EC 1.13.11.2). Catalysed by catechol 2,3-dioxygenase: F8A10_00940.
* Lactoyl-CoA <=> (S)-Lactate. Lactoyl-CoA + Acetate <=> (S)-Lactate + Acetyl-CoA (R05508, EC 2.8.3.1). Catalysed by propionate CoA-transferase: F8A10_19390.
* cis-2-Chloro-4-carboxymethylenebut-2-en-1,4-olide <=> 2-Chloromaleylacetate. cis-2-Chloro-4-carboxymethylenebut-2-en-1,4-olide + H2O <=> 2-Chloromaleylacetate (R05511, EC 3.1.1.45). Catalysed by carboxymethylenebutenolidase: F8A10_09165.
* trans-4-Carboxymethylenebut-2-en-4-olide <=> 2-Maleylacetate. trans-4-Carboxymethylenebut-2-en-4-olide + H2O <=> 2-Maleylacetate (R06838, EC 3.1.1.45). Catalysed by carboxymethylenebutenolidase: F8A10_09165.
* D-Mannonate <=> 2-Dehydro-3-deoxy-D-gluconate. D-Mannonate <=> 2-Dehydro-3-deoxy-D-gluconate + H2O (R05606, EC 4.2.1.8). Catalysed by mannonate dehydratase: uxuA (F8A10_05975).
* 2,5-Dichloro-carboxymethylenebut-2-en-4-olide <=> 2,5-Dichloro-4-oxohex-2-enedioate. 2,5-Dichloro-carboxymethylenebut-2-en-4-olide + H2O <=> 2,5-Dichloro-4-oxohex-2-enedioate (R06835, EC 3.1.1.45). Catalysed by carboxymethylenebutenolidase: F8A10_09165.
* 1-Methylnaphthalene <=> cis-1,2-Dihydroxy-1,2-dihydro-8-methylnaphthalene. 1-Methylnaphthalene + Oxygen + NADH + H+ <=> cis-1,2-Dihydroxy-1,2-dihydro-8-methylnaphthalene + NAD+ (R06909, EC 1.14.12.12). Catalysed by naphthalene 1,2-dioxygenase ferredoxin reductase component: F8A10_03980.
* 1-Hydroxymethylnaphthalene <=> 1-Naphthaldehyde. 1-Hydroxymethylnaphthalene + NAD+ <=> 1-Naphthaldehyde + NADH + H+ (R06917, EC 1.1.1.1). Catalysed by S-(hydroxymethyl)glutathione dehydrogenase / alcohol dehydrogenase: F8A10_00215.
* (2-Naphthyl)methanol <=> 2-Naphthaldehyde. (2-Naphthyl)methanol + NAD+ <=> 2-Naphthaldehyde + NADH + H+ (R06927, EC 1.1.1.1). Catalysed by S-(hydroxymethyl)glutathione dehydrogenase / alcohol dehydrogenase: F8A10_00215.
* (2-Naphthyl)methanol <=> cis-1,2-Dihydroxy-1,2-dihydro-7-hydroxymethylnaphthalene. (2-Naphthyl)methanol + Oxygen + NADH + H+ <=> cis-1,2-Dihydroxy-1,2-dihydro-7-hydroxymethylnaphthalene + NAD+ (R06930, EC 1.14.12.12). Catalysed by naphthalene 1,2-dioxygenase ferredoxin reductase component: F8A10_03980.
* 2-Methylnaphthalene <=> cis-1,2-Dihydroxy-1,2-dihydro-7-methylnaphthalene. 2-Methylnaphthalene + Oxygen + NADH + H+ <=> cis-1,2-Dihydroxy-1,2-dihydro-7-methylnaphthalene + NAD+ (R06937, EC 1.14.12.12). Catalysed by naphthalene 1,2-dioxygenase ferredoxin reductase component: F8A10_03980.
* Anthracene <=> Anthracene-cis-1,2-dihydrodiol. Anthracene + Oxygen + NADH + H+ <=> Anthracene-cis-1,2-dihydrodiol + NAD+ (R07704, EC 1.14.12.12). Catalysed by naphthalene 1,2-dioxygenase ferredoxin reductase component: F8A10_03980.
* Nitrobenzene <=> Catechol. Nitrobenzene + Oxygen + NADH + H+ <=> Catechol + Nitrite + NAD+ (R07706, EC 1.14.12.23). Catalysed by naphthalene 1,2-dioxygenase ferredoxin reductase component: F8A10_03980.
* 2,4-Diamino-6-nitrotoluene <=> 2,4-Diamino-6-hydroxylaminotoluene (R08034, EC 1.12.99.6). Catalysed by hydrogenase large subunit: F8A10_16185; hydrogenase small subunit: F8A10_16190; uptake hydrogenase small subunit: F8A10_16205; uptake hydrogenase large subunit: F8A10_16200.
* 5-Fluoromuconolactone <=> 2-Maleylacetate. 5-Fluoromuconolactone + H2O <=> 2-Maleylacetate + Hydrofluoric acid (R08120, EC 3.1.1.45). Catalysed by carboxymethylenebutenolidase: F8A10_09165.
* 4-Fluoromuconolactone <=> 2-Maleylacetate. 4-Fluoromuconolactone + H2O <=> 2-Maleylacetate + Hydrofluoric acid (R08121, EC 3.1.1.45). Catalysed by carboxymethylenebutenolidase: F8A10_09165.
* L-Fucose <=> L-Fucono-1,5-lactone. L-Fucose + NAD+ <=> L-Fucono-1,5-lactone + NADH + H+ (R08926, EC 1.1.1.122). Catalysed by D-threo-aldose 1-dehydrogenase: F8A10_19375.
* 2,3,5-Trichlorodienelactone <=> 2,3,5-Trichloromaleylacetate. 2,3,5-Trichlorodienelactone + H2O <=> 2,3,5-Trichloromaleylacetate (R09136, EC 3.1.1.45). Catalysed by carboxymethylenebutenolidase: F8A10_09165.
* Benzo[a]pyrene <=> Benzo[a]pyrene-cis-9,10-dihydrodiol. Benzo[a]pyrene + Oxygen + NADH + H+ <=> Benzo[a]pyrene-cis-9,10-dihydrodiol + NAD+ (R09159, EC 1.14.12.12). Catalysed by naphthalene 1,2-dioxygenase ferredoxin reductase component: F8A10_03980.
* 3-Chloro-2-methyldienelactone <=> 3-Chloro-2-methylmaleylacetate. 3-Chloro-2-methyldienelactone + H2O <=> 3-Chloro-2-methylmaleylacetate (R09220, EC 3.1.1.45). Catalysed by carboxymethylenebutenolidase: F8A10_09165.
* 2-Chloro-5-methyl-cis-dienelactone <=> 2-Chloro-5-methylmaleylacetate. 2-Chloro-5-methyl-cis-dienelactone + H2O <=> 2-Chloro-5-methylmaleylacetate (R09222, EC 3.1.1.45). Catalysed by carboxymethylenebutenolidase: F8A10_09165.
* 2,4-Dinitrotoluene <=> 4-Methyl-5-nitrocatechol. 2,4-Dinitrotoluene + NADH + Oxygen + H+ <=> 4-Methyl-5-nitrocatechol + NAD+ + Nitrite (R09233, EC 1.14.12.24). Catalysed by naphthalene 1,2-dioxygenase ferredoxin reductase component: F8A10_03980.
* D-erythro-3-Hydroxyaspartate <=> Glyoxylate + Glycine. D-erythro-3-Hydroxyaspartate <=> Glycine + Glyoxylate (R09718, EC 4.1.3.41). Catalysed by 3-hydroxy-D-aspartate aldolase: F8A10_04345.
* 1D-chiro-Inositol <=> 1-Keto-D-chiro-inositol. 1D-chiro-Inositol + NAD+ <=> 1-Keto-D-chiro-inositol + NADH + H+ (R09951, EC 1.1.1.369). Catalysed by myo-inositol 2-dehydrogenase / D-chiro-inositol 1-dehydrogenase: iolG, F8A10_15650, F8A10_19080.
* 1-Keto-D-chiro-inositol <=> 2,4,6/3,5-Pentahydroxycyclohexanone (R09952, EC 5.3.99.11). Catalysed by 2-keto-myo-inositol isomerase: F8A10_19085.
* Methanesulfonic acid <=> Sulfite. Methanesulfonic acid + Reduced FMN + Oxygen <=> FMN + Sulfite + H2O + Formaldehyde (R10206, EC 1.14.14.34, 1.14.14.5). Catalysed by FMN reductase: F8A10_18000; alkanesulfonate monooxygenase: ssuD (F8A10_18010).

Other genes on the map:
* F8A10_05195: CoA transferase [K01796; EC 5.1.99.4]
* kduI (F8A10_20790): 5-dehydro-4-deoxy-D-glucuronate isomerase [K01815; EC 5.3.1.17]
* F8A10_04785: 2Fe-2S iron-sulfur cluster binding domain-containing protein [K04755]
* F8A10_20785: cupin domain-containing protein [K26933; EC 4.2.99.25]

Modules complete in this genome:
* Pentose phosphate pathway (Pentose phosphate cycle) (M00004)
* Pentose phosphate pathway, oxidative phase, glucose-6P => ribulose-5P (M00006)
* Pentose phosphate pathway, non-oxidative phase, fructose-6P => ribose-5P (M00007)
* Entner-Doudoroff pathway, glucose-6P => glyceraldehyde-3P + pyruvate (M00008)
* Ethylmalonyl pathway (M00373)
* Assimilatory sulfate reduction, sulfate => H2S (M00176)
* Denitrification, nitrate => nitrogen (M00529)
* Assimilatory nitrate reduction, nitrate => ammonia (M00531)
* Reductive pentose phosphate cycle (Calvin cycle) (M00165)
* CAM (Crassulacean acid metabolism), light (M00169)
* Ectoine degradation, ectoine => aspartate (M00919)
* Methylcitrate cycle (M00982)

Related pathways:
* Glycolysis / Gluconeogenesis; Citrate cycle (TCA cycle); Pentose phosphate pathway; Fructose and mannose metabolism; Ascorbate and aldarate metabolism; Purine metabolism; Glycine, serine and threonine metabolism; Lysine biosynthesis; Lysine degradation; Tyrosine metabolism; Phenylalanine metabolism; Chlorocyclohexane and chlorobenzene degradation; Benzoate degradation; Fluorobenzoate degradation; Phosphonate and phosphinate metabolism; Inositol phosphate metabolism; Pyruvate metabolism; Xylene degradation; Toluene degradation; Polycyclic aromatic hydrocarbon degradation; Chloroalkane and chloroalkene degradation; Naphthalene degradation; Aminobenzoate degradation; Glyoxylate and dicarboxylate metabolism; Nitrotoluene degradation; Ethylbenzene degradation; Styrene degradation; Methane metabolism; Carbon fixation by Calvin cycle; Other carbon fixation pathways; Vitamin B6 metabolism; Nicotinate and nicotinamide metabolism; Pinene, camphor and geraniol degradation; Nitrogen metabolism; Sulfur metabolism; Caprolactam degradation
